Sphingolipid metabolism in Lactobacillus sp. UMNPBX15
Subsystem of Lactobacillus sp. UMNPBX15 (Tjmoutinho/Lactobacillus), a genome-scale metabolic model of Lactobacillus sp. UMNPBX15. It holds 4 reactions and 5 genes.
The model file names no subsystems; reactions are grouped by the subsystem or pathway that their identifiers have in BiGG, VMH, KEGG or MetaCyc, so a group may be only a fragment of its pathway.

1. beta-D-Galactosyl-1,4-beta-D-glucosylceramide galactohydrolase, EC 3.2.1.23
   H2O + LacCer <-> Galactose + Glucocerebroside  (cytosol)
   Genes: 2042032_._3_._peg_._1593 or 2042032_._3_._peg_._944

2. beta-D-Galactosyl-1,4-beta-D-glucosylceramide galactohydrolase, EC 3.2.1.23
   H2O + LacCer <-> beta D-Galactose + Glucocerebroside  (cytosol)
   Genes: 2042032_._3_._peg_._1593 or 2042032_._3_._peg_._944

3. Sphingomyelin cholinephosphohydrolase, EC 3.1.4.12
   H2O + Sphingomyelin <-> H+ + Ceramide + Phosphocholine  (cytosol)
   Genes: 2042032_._3_._peg_._784

4. Acylneuraminyl hydrolase, EC 3.2.1.18
   Neu5Ac + Cerebroside <-> H2O + GM4  (cytosol)
   Genes: 2042032_._3_._peg_._1956 or 2042032_._3_._peg_._344

Genes: 2042032_._3_._peg_._1593, 2042032_._3_._peg_._944, 2042032_._3_._peg_._784, 2042032_._3_._peg_._1956, 2042032_._3_._peg_._344